CHONDROITIN SYNTHESIS in an organism or community that the file does not name
Subsystem of R_reduced_model_CF_ZeLa_P4_Bio145 (LewisLabUCSD/iCHO3K), a genome-scale metabolic model of an organism or community that the file does not name. It holds 45 reactions and 40 genes.

1. UDP-D-galactose:D-xylose galactosyltransferase, Golgi apparatus
   udpgalactose + xyl-l-ser (protein) -> H+ + udp c9h11n2o12p2 + gal-xyl-l-ser (protein)  (Golgi apparatus)
   Genes: B4galt7

2. UDP-D-galactose:galactosylxylose galactosyltransferase, Golgi apparatus, EC 2.4.1.134
   udpgalactose + gal-xyl-l-ser (protein) -> H+ + udp c9h11n2o12p2 + (gal)2-xyl-l-ser (protein)  (Golgi apparatus)
   Genes: B3galt6

3. UDP-D-glucuronate:galactosylgalactosylxylose glucuronosyltransferase, Golgi apparatus
   udp-d-glucuronate + (gal)2-xyl-l-ser (protein) -> H+ + udp c9h11n2o12p2 + chondroitin sulfate/heparan sulfate linkage region (glca-(gal)2-xyl-l-ser (protein))  (Golgi apparatus)
   Genes: B3gat1 or B3gat3 or B3gat2

4. UDPGal-chondroitin acetylgalactosaminyltransferase I, Golgi
   udp-n-acetyl-d-galactosamine + chondroitin sulfate/heparan sulfate linkage region (glca-(gal)2-xyl-l-ser (protein)) -> H+ + udp c9h11n2o12p2 + chondroitin sulfate precursor (galnac-glca-(gal)2-xyl-l-ser (protein))  (Golgi apparatus)
   Genes: Csgalnact1 or Csgalnact2

5. chondroitin 4-sulfotransferase, Golgi apparatus
   2 3'-phosphoadenosine 5'-phosphosulfate; (2r,3s,4r,5r)-5-(6-amino-9h-purin-9-yl)-4-hydroxy-2-({[(sulfonatooxy)phosphinato]oxy}methyl)oxolan-3-yl phosphate + chondroitin sulfate precursor (galnac-glca-(gal)2-xyl-l-ser (protein)) -> 2 H+ + 2 adenosine 3',5'-bismonophosphate + chondroitin sulfate a (galnac4s-glca), b (idoa2s-galnac4s), and e (galnac4,6dis-glca), precursor 1  (Golgi apparatus)
   Genes: Chst12 or Chst14 or Chst13 or Chst11

6. chondroitin glucuronyltransferase II, Golgi apparatus
   udp-d-glucuronate + chondroitin sulfate a (galnac4s-glca), b (idoa2s-galnac4s), and e (galnac4,6dis-glca), precursor 1 -> H+ + udp c9h11n2o12p2 + chondroitin sulfate a (galnac4s-glca) and b (idoa2s-galnac4s), precursor 2  (Golgi apparatus)
   Genes: (Chsy1 and Chpf) or (Chsy3 and Chpf) or (Chsy1 and Chpf2) or (Chsy3 and Chpf2)

7. uridine diphosphoacetylgalactosamine-chondroitin acetylgalactosaminyltransferase II, Golgi
   udp-n-acetyl-d-glucosamine + chondroitin sulfate a (galnac4s-glca) and b (idoa2s-galnac4s), precursor 2 -> H+ + udp c9h11n2o12p2 + chondroitin sulfate a (galnac4s-glca) and b (idoa2s-galnac4s), precursor 3  (Golgi apparatus)
   Genes: (Chsy1 and Chpf) or (Chsy3 and Chpf) or Csgalnact2 or Csgalnact1

8. chondroitin-glucuronate 5-epimerase
   chondroitin sulfate a (galnac4s-glca) and b (idoa2s-galnac4s), precursor 3 -> chondroitin sulfate b (idoa2s-galnac4s), precursor 4  (Golgi apparatus)
   Genes: Dse

9. chondroitin 4-sulfotransferase, Golgi apparatus
   3'-phosphoadenosine 5'-phosphosulfate; (2r,3s,4r,5r)-5-(6-amino-9h-purin-9-yl)-4-hydroxy-2-({[(sulfonatooxy)phosphinato]oxy}methyl)oxolan-3-yl phosphate + chondroitin sulfate b (idoa2s-galnac4s), precursor 4 -> H+ + adenosine 3',5'-bismonophosphate + chondroitin sulfate b (idoa2s-galnac4s), precursor 5  (Golgi apparatus)
   Genes: Chst12 or Chst14 or Chst13 or Chst11

10. uronyl 2-sulfotransferase, Golgi
   3'-phosphoadenosine 5'-phosphosulfate; (2r,3s,4r,5r)-5-(6-amino-9h-purin-9-yl)-4-hydroxy-2-({[(sulfonatooxy)phosphinato]oxy}methyl)oxolan-3-yl phosphate + chondroitin sulfate b (idoa2s-galnac4s), precursor 5 -> H+ + adenosine 3',5'-bismonophosphate + chondroitin sulfate b / dermatan sulfate (idoa2s-galnac4s) proteoglycan  (Golgi apparatus)
   Genes: Ust

11. chondroitin 4-sulfotransferase, Golgi apparatus
   3'-phosphoadenosine 5'-phosphosulfate; (2r,3s,4r,5r)-5-(6-amino-9h-purin-9-yl)-4-hydroxy-2-({[(sulfonatooxy)phosphinato]oxy}methyl)oxolan-3-yl phosphate + chondroitin sulfate a (galnac4s-glca) and b (idoa2s-galnac4s), precursor 3 -> H+ + adenosine 3',5'-bismonophosphate + chondroitin sulfate a (galnac4s-glca) proteoglycan  (Golgi apparatus)
   Genes: Chst12 or Chst14 or Chst13 or Chst11

12. chondroitin 6-sulfotransferase, Golgi apparatus
   2 3'-phosphoadenosine 5'-phosphosulfate; (2r,3s,4r,5r)-5-(6-amino-9h-purin-9-yl)-4-hydroxy-2-({[(sulfonatooxy)phosphinato]oxy}methyl)oxolan-3-yl phosphate + chondroitin sulfate a (galnac4s-glca), b (idoa2s-galnac4s), and e (galnac4,6dis-glca), precursor 1 -> 2 H+ + 2 adenosine 3',5'-bismonophosphate + chondroitin sulfate e (galnac4,6dis-glca), precursor 2  (Golgi apparatus)
   Genes: Chst7

13. chondroitin glucuronyltransferase II, Golgi apparatus
   udp-d-glucuronate + chondroitin sulfate e (galnac4,6dis-glca), precursor 2 -> H+ + udp c9h11n2o12p2 + chondroitin sulfate e (galnac4,6dis-glca), precursor 3  (Golgi apparatus)
   Genes: (Chsy1 and Chpf) or (Chsy3 and Chpf) or (Chsy1 and Chpf2) or (Chsy3 and Chpf2)

14. uridine diphosphoacetylgalactosamine-chondroitin acetylgalactosaminyltransferase II, Golgi
   udp-n-acetyl-d-glucosamine + chondroitin sulfate e (galnac4,6dis-glca), precursor 3 -> H+ + udp c9h11n2o12p2 + chondroitin sulfate e (galnac4,6dis-glca), precursor 4  (Golgi apparatus)
   Genes: (Chsy1 and Chpf) or (Chsy3 and Chpf) or Csgalnact2 or Csgalnact1

15. chondroitin 4-sulfotransferase, Golgi apparatus
   3'-phosphoadenosine 5'-phosphosulfate; (2r,3s,4r,5r)-5-(6-amino-9h-purin-9-yl)-4-hydroxy-2-({[(sulfonatooxy)phosphinato]oxy}methyl)oxolan-3-yl phosphate + chondroitin sulfate e (galnac4,6dis-glca), precursor 4 -> H+ + adenosine 3',5'-bismonophosphate + chondroitin sulfate e (galnac4,6dis-glca), precursor 5a  (Golgi apparatus)
   Genes: Chst12 or Chst14 or Chst13 or Chst11

16. chondroitin 6-sulfotransferase, Golgi apparatus
   3'-phosphoadenosine 5'-phosphosulfate; (2r,3s,4r,5r)-5-(6-amino-9h-purin-9-yl)-4-hydroxy-2-({[(sulfonatooxy)phosphinato]oxy}methyl)oxolan-3-yl phosphate + chondroitin sulfate e (galnac4,6dis-glca), precursor 5a -> H+ + adenosine 3',5'-bismonophosphate + chondroitin sulfate e (galnac4,6dis-glca) proteoglycan  (Golgi apparatus)
   Genes: Chst7

17. chondroitin 6-sulfotransferase, Golgi apparatus
   3'-phosphoadenosine 5'-phosphosulfate; (2r,3s,4r,5r)-5-(6-amino-9h-purin-9-yl)-4-hydroxy-2-({[(sulfonatooxy)phosphinato]oxy}methyl)oxolan-3-yl phosphate + chondroitin sulfate e (galnac4,6dis-glca), precursor 4 -> H+ + adenosine 3',5'-bismonophosphate + chondroitin sulfate e (galnac4,6dis-glca), precursor 5b  (Golgi apparatus)
   Genes: Hs6st3 or Hs6st1 or Hs6st2

18. chondroitin 4-sulfotransferase, Golgi apparatus
   3'-phosphoadenosine 5'-phosphosulfate; (2r,3s,4r,5r)-5-(6-amino-9h-purin-9-yl)-4-hydroxy-2-({[(sulfonatooxy)phosphinato]oxy}methyl)oxolan-3-yl phosphate + chondroitin sulfate e (galnac4,6dis-glca), precursor 5b -> H+ + adenosine 3',5'-bismonophosphate + chondroitin sulfate e (galnac4,6dis-glca) proteoglycan  (Golgi apparatus)

19. chondroitin 6-sulfotransferase, Golgi apparatus
   2 3'-phosphoadenosine 5'-phosphosulfate; (2r,3s,4r,5r)-5-(6-amino-9h-purin-9-yl)-4-hydroxy-2-({[(sulfonatooxy)phosphinato]oxy}methyl)oxolan-3-yl phosphate + chondroitin sulfate precursor (galnac-glca-(gal)2-xyl-l-ser (protein)) -> 2 H+ + 2 adenosine 3',5'-bismonophosphate + chondroitin sulfate c (galnac6s-glca) and d (glcnac6s-glca2s), precursor 1  (Golgi apparatus)
   Genes: Hs6st3 or Hs6st1 or Hs6st2

20. chondroitin glucuronyltransferase II, Golgi apparatus
   udp-d-glucuronate + chondroitin sulfate c (galnac6s-glca) and d (glcnac6s-glca2s), precursor 1 -> H+ + udp c9h11n2o12p2 + chondroitin sulfate c (galnac6s-glca), precursor 2  (Golgi apparatus)
   Genes: (Chsy1 and Chpf) or (Chsy3 and Chpf) or (Chsy1 and Chpf2) or (Chsy3 and Chpf2)

21. uridine diphosphoacetylgalactosamine-chondroitin acetylgalactosaminyltransferase II, Golgi
   udp-n-acetyl-d-glucosamine + chondroitin sulfate c (galnac6s-glca), precursor 2 -> H+ + udp c9h11n2o12p2 + chondroitin sulfate c (galnac6s-glca), precursor 3  (Golgi apparatus)
   Genes: (Chsy1 and Chpf) or (Chsy3 and Chpf) or Csgalnact2 or Csgalnact1

22. chondroitin 6-sulfotransferase, Golgi apparatus
   3'-phosphoadenosine 5'-phosphosulfate; (2r,3s,4r,5r)-5-(6-amino-9h-purin-9-yl)-4-hydroxy-2-({[(sulfonatooxy)phosphinato]oxy}methyl)oxolan-3-yl phosphate + chondroitin sulfate c (galnac6s-glca), precursor 3 -> H+ + adenosine 3',5'-bismonophosphate + chondroitin sulfate c (galnac6s-glca) proteoglycan  (Golgi apparatus)
   Genes: Hs6st3 or Hs6st1 or Hs6st2

23. chondroitin 2-sulfotransferase, Golgi
   3'-phosphoadenosine 5'-phosphosulfate; (2r,3s,4r,5r)-5-(6-amino-9h-purin-9-yl)-4-hydroxy-2-({[(sulfonatooxy)phosphinato]oxy}methyl)oxolan-3-yl phosphate + chondroitin sulfate c (galnac6s-glca) and d (glcnac6s-glca2s), precursor 1 -> H+ + adenosine 3',5'-bismonophosphate + chondroitin sulfate d (glcnac6s-glca2s) precursor 2  (Golgi apparatus)
   Genes: Ust

24. chondroitin glucuronyltransferase II, Golgi apparatus
   udp-d-glucuronate + chondroitin sulfate d (glcnac6s-glca2s) precursor 2 -> H+ + udp c9h11n2o12p2 + chondroitin sulfate d (glcnac6s-glca2s), precursor 3  (Golgi apparatus)
   Genes: (Chsy1 and Chpf) or (Chsy3 and Chpf) or (Chsy1 and Chpf2) or (Chsy3 and Chpf2)

25. uridine diphosphoacetylgalactosamine-chondroitin acetylgalactosaminyltransferase II, Golgi
   udp-n-acetyl-d-glucosamine + chondroitin sulfate d (glcnac6s-glca2s), precursor 3 -> H+ + udp c9h11n2o12p2 + chondroitin sulfate d (glcnac6s-glca2s), precursor 4  (Golgi apparatus)
   Genes: (Chsy1 and Chpf) or (Chsy3 and Chpf) or Csgalnact2 or Csgalnact1

26. chondroitin 6-sulfotransferase, Golgi apparatus
   3'-phosphoadenosine 5'-phosphosulfate; (2r,3s,4r,5r)-5-(6-amino-9h-purin-9-yl)-4-hydroxy-2-({[(sulfonatooxy)phosphinato]oxy}methyl)oxolan-3-yl phosphate + chondroitin sulfate d (glcnac6s-glca2s), precursor 4 -> H+ + adenosine 3',5'-bismonophosphate + chondroitin sulfate d (glcnac6s-glca2s), precursor 5  (Golgi apparatus)
   Genes: Hs6st3 or Hs6st1 or Hs6st2

27. chondroitin 2-sulfotransferase, Golgi
   3'-phosphoadenosine 5'-phosphosulfate; (2r,3s,4r,5r)-5-(6-amino-9h-purin-9-yl)-4-hydroxy-2-({[(sulfonatooxy)phosphinato]oxy}methyl)oxolan-3-yl phosphate + chondroitin sulfate d (glcnac6s-glca2s), precursor 5 -> H+ + adenosine 3',5'-bismonophosphate + chondroitin sulfate d (glcnac6s-glca2s) proteoglycan  (Golgi apparatus)
   Genes: Ust

28. chondroitin 4-sulfotransferase, Golgi apparatus
   2 3'-phosphoadenosine 5'-phosphosulfate; (2r,3s,4r,5r)-5-(6-amino-9h-purin-9-yl)-4-hydroxy-2-({[(sulfonatooxy)phosphinato]oxy}methyl)oxolan-3-yl phosphate + chondroitin sulfate c (galnac6s-glca) and d (glcnac6s-glca2s), precursor 1 -> 2 H+ + 2 adenosine 3',5'-bismonophosphate + chondroitin sulfate e (galnac4,6dis-glca), precursor 2  (Golgi apparatus)

29. alpha-N-acetylglucosaminyltransferase I, Golgi apparatus
   udp-n-acetyl-d-glucosamine + chondroitin sulfate/heparan sulfate linkage region (glca-(gal)2-xyl-l-ser (protein)) -> H+ + udp c9h11n2o12p2 + heparan sulfate, precursor 1  (Golgi apparatus)
   Genes: Extl3 or Extl2

30. heparan glucuronyltransferase II
   udp-d-glucuronate + heparan sulfate, precursor 1 -> H+ + udp c9h11n2o12p2 + heparan sulfate, precursor 2  (Golgi apparatus)
   Genes: Ext1 and Ext2

31. Alpha-N-acetylglucosaminyltransferase II
   udp-n-acetyl-d-glucosamine + heparan sulfate, precursor 2 -> H+ + udp c9h11n2o12p2 + heparan sulfate, precursor 3  (Golgi apparatus)
   Genes: (Extl3 or Extl1 or Ext1) and Ext2

32. heparan glucuronyltransferase II
   udp-d-glucuronate + heparan sulfate, precursor 3 -> H+ + udp c9h11n2o12p2 + heparan sulfate, precursor 4  (Golgi apparatus)
   Genes: Ext1 and Ext2

33. alpha-N-acetylglucosaminyltransferase II
   udp-n-acetyl-d-glucosamine + heparan sulfate, precursor 4 -> H+ + udp c9h11n2o12p2 + heparan sulfate, precursor 5  (Golgi apparatus)
   Genes: (Extl3 or Extl1 or Ext1) and Ext2

34. heparan glucuronyltransferase II
   udp-d-glucuronate + heparan sulfate, precursor 5 -> H+ + udp c9h11n2o12p2 + heparan sulfate, precursor 6  (Golgi apparatus)
   Genes: Ext1 and Ext2

35. alpha-N-acetylglucosaminyltransferase II
   udp-n-acetyl-d-glucosamine + heparan sulfate, precursor 6 -> H+ + udp c9h11n2o12p2 + heparan sulfate, precursor 7  (Golgi apparatus)
   Genes: (Extl3 or Extl1 or Ext1) and Ext2

36. heparan glucuronyltransferase II
   udp-d-glucuronate + heparan sulfate, precursor 7 -> H+ + udp c9h11n2o12p2 + heparan sulfate, precursor 8  (Golgi apparatus)
   Genes: Ext1 and Ext2

37. alpha-N-acetylglucosaminyltransferase II
   udp-n-acetyl-d-glucosamine + heparan sulfate, precursor 8 -> H+ + udp c9h11n2o12p2 + heparan sulfate, precursor 9  (Golgi apparatus)
   Genes: (Extl3 or Extl1 or Ext1) and Ext2

38. GlcNAc N-deacetylase / N-sulfotransferase
   4 h2o + 4 3'-phosphoadenosine 5'-phosphosulfate; (2r,3s,4r,5r)-5-(6-amino-9h-purin-9-yl)-4-hydroxy-2-({[(sulfonatooxy)phosphinato]oxy}methyl)oxolan-3-yl phosphate + heparan sulfate, precursor 9 -> 4 H+ + 4 adenosine 3',5'-bismonophosphate + 4 acetate + heparan sulfate, precursor 10  (Golgi apparatus)
   Genes: LOC100758983 or LOC100762108 or Ndst1 or Ndst2

39. heparosan-N-sulfate-glucuronate 5-epimerase
   heparan sulfate, precursor 10 -> heparan sulfate, precursor 11  (Golgi apparatus)
   Genes: Glce

40. uronyl 2-sulfotransferase, Golgi
   2 3'-phosphoadenosine 5'-phosphosulfate; (2r,3s,4r,5r)-5-(6-amino-9h-purin-9-yl)-4-hydroxy-2-({[(sulfonatooxy)phosphinato]oxy}methyl)oxolan-3-yl phosphate + heparan sulfate, precursor 11 -> 2 H+ + 2 adenosine 3',5'-bismonophosphate + heparan sulfate, precursor 12  (Golgi apparatus)
   Genes: LOC100760748

41. heparan sulfate 6-sulfotransferase, Golgi apparatus
   3 3'-phosphoadenosine 5'-phosphosulfate; (2r,3s,4r,5r)-5-(6-amino-9h-purin-9-yl)-4-hydroxy-2-({[(sulfonatooxy)phosphinato]oxy}methyl)oxolan-3-yl phosphate + heparan sulfate, precursor 12 -> 3 H+ + 3 adenosine 3',5'-bismonophosphate + heparan sulfate, precursor 13  (Golgi apparatus)
   Genes: Hs6st3 or Hs6st1 or Hs6st2

42. heparin-glucosamine 3-O-sulfotransferase
   3'-phosphoadenosine 5'-phosphosulfate; (2r,3s,4r,5r)-5-(6-amino-9h-purin-9-yl)-4-hydroxy-2-({[(sulfonatooxy)phosphinato]oxy}methyl)oxolan-3-yl phosphate + heparan sulfate, precursor 13 -> H+ + adenosine 3',5'-bismonophosphate + heparan sulfate, precursor 14  (Golgi apparatus)
   Genes: Hs3st1 or Hs3st2 or LOC100770573 or Hs3st5 or Hs3st6

43. heparin-glucosamine 3-O-sulfotransferase
   3'-phosphoadenosine 5'-phosphosulfate; (2r,3s,4r,5r)-5-(6-amino-9h-purin-9-yl)-4-hydroxy-2-({[(sulfonatooxy)phosphinato]oxy}methyl)oxolan-3-yl phosphate + heparan sulfate, precursor 14 -> H+ + adenosine 3',5'-bismonophosphate + heparan sulfate, precursor 15  (Golgi apparatus)
   Genes: Hs3st1 or Hs3st2 or LOC100770573 or Hs3st5 or Hs3st6

44. heparin-glucosamine 3-O-sulfotransferase
   3'-phosphoadenosine 5'-phosphosulfate; (2r,3s,4r,5r)-5-(6-amino-9h-purin-9-yl)-4-hydroxy-2-({[(sulfonatooxy)phosphinato]oxy}methyl)oxolan-3-yl phosphate + heparan sulfate, precursor 15 -> H+ + adenosine 3',5'-bismonophosphate + heparan sulfate proteoglycan  (Golgi apparatus)
   Genes: Hs3st1 or Hs3st2 or LOC100770573 or Hs3st5 or Hs3st6

45. UDP-xylose:protein xylosyltransferase, endoplasmic reticulum
   udp-d-xylose + protein-linked serine residue (glycosaminoglycan attachment site) -> H+ + udp c9h11n2o12p2 + xyl-l-ser (protein)  (endoplasmic reticulum)
   Genes: Xylt1 or Xylt2 or LOC107980432

Genes: Csgalnact1, Csgalnact2, Chsy1, Chpf, Chsy3, B3galt6, B4galt7, Dse, Glce, Chpf2, Ext1, Ext2, B3gat1, B3gat3, B3gat2, LOC100758983, LOC100762108, Ndst1, Ndst2, Extl3, Extl2, Extl1, Ust, LOC100760748, Hs3st1, Hs3st2, LOC100770573, Hs3st5, Hs3st6, Chst12, Chst14, Chst13, Chst11, Hs6st3, Hs6st1, Hs6st2, Chst7, Xylt1, Xylt2, LOC107980432